One subsystem of Lactobacillus delbrueckii subsp. lactis strain KCCM 34717 (Tjmoutinho/Lactobacillus), a genome-scale metabolic model of Lactobacillus delbrueckii subsp. lactis: 8 reactions and 5 genes.
The model file names no subsystems; reactions are grouped by the subsystem or pathway that their identifiers have in BiGG, VMH, KEGG or MetaCyc, so a group may be only a fragment of its pathway.

reaction | equation | compartment | EC | gene rule | PMID
D-ribulose 5-phosphate formate-lyase (L-3,4-dihydroxybutan-2-one 4-phosphate-forming) | D-Ribulose5-phosphate -> Formate + H+ + 3-4-dihydroxy-2-butanone4-phosphate | cytosol | 4.1.99.12 | 29397_._15_._peg_._1975 and 29397_._15_._peg_._1975 | -
5-amino-6-(D-ribitylamino)uracil butanedionetransferase | 4--1-D-Ribitylamino-5-aminouracil + 3-4-dihydroxy-2-butanone4-phosphate <-> 2 H2O + Phosphate + H+ + 6-7-Dimethyl-8--1-D-ribityllumazine | cytosol | 2.5.1.78 | 29397_._15_._peg_._1976 | -
6,7-Dimethyl-8-(1-D-ribityl)lumazine:6,7-dimethyl-8-(1-D-ribityl)lumazine 2,3-butanediyltransferase | H+ + 2 6-7-Dimethyl-8--1-D-ribityllumazine -> Riboflavin + 4--1-D-Ribitylamino-5-aminouracil | cytosol | 2.5.1.9 | 29397_._15_._peg_._1974 | -
ATP:riboflavin 5'-phosphotransferase | ATP + Riboflavin <-> ADP + FMN + H+ | cytosol | 2.7.1.26 | 29397_._15_._peg_._546 and 29397_._15_._peg_._546 | -
ATP:FMN adenylyltransferase | ATP + FMN -> PPi + FAD | cytosol | 2.7.7.2 | 29397_._15_._peg_._546 and 29397_._15_._peg_._546 | -
GTP 7,8-8,9-dihydrolase (diphosphate-forming) | 3 H2O + GTP -> PPi + Formate + 3 H+ + 2,5-Diamino-6-(5'-phosphoribosylamino)-4-pyrimidineone | cytosol | 3.5.4.25 | 29397_._15_._peg_._1975 | -
2,5-Diamino-6-hydroxy-4-(5-phosphoribosylamino)-pyrimidine 2-aminohydrolase | H2O + H+ + 2,5-Diamino-6-(5'-phosphoribosylamino)-4-pyrimidineone -> NH3 + 5-Amino-6--5-phosphoribosylaminouracil | cytosol | 3.5.4.26 | 29397_._15_._peg_._1973 and 29397_._15_._peg_._1973 | -
5-amino-6-(5-phosphoribitylamino)uracil:NADP+ 1'-oxidoreductase | NADP + 5-Amino-6--5-phosphoribitylaminouracil <-> NADPH + H+ + 5-Amino-6--5-phosphoribosylaminouracil | cytosol | 1.1.1.193 | 29397_._15_._peg_._1973 or 29397_._15_._peg_._1973 | -

Genes: 29397_._15_._peg_._1975, 29397_._15_._peg_._546, 29397_._15_._peg_._1976, 29397_._15_._peg_._1974, 29397_._15_._peg_._1973

Subsystem: Riboflavin metabolism